Arginine and proline metabolism in Enterococcus faecalis RM4679
Subsystem of AGORA2 Enterococcus faecalis RM4679, a genome-scale metabolic model of Enterococcus faecalis RM4679, version 2.01. It holds 15 reactions and 21 genes.

- 5-Deoxyadenosine + Water -> 5-deoxyribose + Adenine in the cytosol. 5-deoxyadenosine nuclosidase, no gene assigned.
- S-Adenosyl-L-methionine + proton -> S-Adenosylmethioninamine + Carbon dioxide in the cytosol. Adenosylmethionine Decarboxylase (EC 4.1.1.50), no gene assigned.
- agmatinium(2+) + Water -> N-Carbamoylputrescine + Ammonium in the cytosol. Agmantine deiminase (EC 3.5.3.12), encoded by UCO_RS08105.
- L-arginine + Water -> L-citrulline + Ammonium in the cytosol. Arginine deiminase (EC 3.5.3.6), encoded by UCO_RS04760.
- ATP + Carbon dioxide + Ammonium <-> ADP + Carbamoyl phosphate + 2 proton in the cytosol. Carbamate kinase (EC 2.7.2.2), encoded by UCO_RS06325 or UCO_RS04770 or UCO_RS08110 or UCO_RS16265.
- 2-Oxoglutarate + erythro-4-hydroxy-L-glutamate(1-) -> 4-hydroxy-2-oxoglutarate(2-) + L-glutamate in the cytosol. L-Erythro-4-Hydroxyglutamate:2-Oxoglutarate Aminotransferase (EC 2.6.1.1), encoded by UCO_RS15280 or UCO_RS04815 or UCO_RS08785.
- 4-hydroxy-2-oxoglutarate(2-) <-> glyoxylate + Pyruvate in the cytosol. 2-dehydro-3-deoxy-phosphogluconate aldolase (EC 4.1.2.14), encoded by (UCO_RS15455 or UCO_RS18915 or UCO_RS06505) and (UCO_RS15455 or UCO_RS06505 or UCO_RS18915).
- ATP + L-glutamate -> ADP + L-Glutamate 5-phosphate in the cytosol. glutamate 5-kinase (EC 2.7.2.11), encoded by 1158625.3.127.peg.
- L-Glutamate 5-phosphate + proton + Nicotinamide adenine dinucleotide phosphate - reduced <-> L-Glutamate 5-semialdehyde + Nicotinamide adenine dinucleotide phosphate + hydrogenphosphate in the cytosol. Glutamate-5-semialdehyde dehydrogenase, reversible (EC 1.2.1.41), encoded by 1158625.3.126.peg.
- N(2)-acetyl-L-ornithine + L-glutamate <-> N-acetyl-L-glutamate(2-) + Ornithine in the cytosol. ornithine transacetylase (EC 2.3.1.35), encoded by 1158625.3.2449_17.peg or 1158625.3.3008_17.peg.
- Ornithine -> Ammonium + L-proline in the cytosol. ornithine cyclodeaminase (EC 4.3.1.12), encoded by 1158625.3.202.peg or 1158625.3.668.peg.
- Nicotinamide adenine dinucleotide phosphate + L-proline <-> 1-Pyrroline-5-carboxylate + 2 proton + Nicotinamide adenine dinucleotide phosphate - reduced in the cytosol. L-ProlineNADP+ 5-oxidoreductase (EC 1.5.1.2), encoded by UCO_RS15695 or UCO_RS09120.
- Nicotinamide adenine dinucleotide + L-proline -> 1-Pyrroline-5-carboxylate + 2 proton + Nicotinamide adenine dinucleotide - reduced in the cytosol. L-ProlineNAD+ 5-Oxidoreductase (EC 1.5.1.2, 1.5.99.8), encoded by UCO_RS09120 or UCO_RS15695.
- 2-Oxoglutarate + Ornithine -> L-Glutamate 5-semialdehyde + L-glutamate in the cytosol. ornithine transaminase (EC 2.6.1.13), no gene assigned.
- 5-Methylthioadenosine + Water -> 5-Methylthio-D-ribose + Adenine in the cytosol. methylthioadenosine nucleosidase (EC 3.2.2.16), encoded by UCO_RS16835 and UCO_RS16835.